Fructose and mannose metabolism in Saccharomyces cerevisiae S288C
Subsystem of Published model iFF708, a genome-scale metabolic model of Saccharomyces cerevisiae S288C. It holds 2 reactions and 2 genes.
The model file names no subsystems; reactions are grouped by the subsystem or pathway that their identifiers have in BiGG, VMH, KEGG or MetaCyc, so a group may be only a fragment of its pathway.

1. 6-phosphofructo-2-kinase 1, EC 2.7.1.105
   ATP_C10H16N5O13P3 + beta-D-fructofuranose 6-phosphate_C6H13O9P => ADP_C10H15N5O10P2 + D-fructose 2,6-bisphosphate_C6H14O12P2  (cytosol)
   Genes: PFK26 [YIL107C]

2. Fructose-2,6-bisphosphatase, EC 3.1.3.46
   D-fructose 2,6-bisphosphate_C6H14O12P2 => beta-D-fructofuranose 6-phosphate_C6H13O9P + phosphate_H3O4P  (cytosol)
   Genes: FBP26 [YJL155C]

Genes: PFK26, FBP26